One subsystem of AGORA2 Capnocytophaga sp oral taxon 412 str F0487, a genome-scale metabolic model of Capnocytophaga sp oral taxon 412 str F0487, version 2.01: 5 reactions and 4 genes.

1. D-Fructose 1-Phosphate D-Glyceraldehyde-3-Phosphate-Lyase, EC 4.1.2.13
   D-Fructose 1-phosphate <=> Dihydroxyacetone phosphate + D-Glyceraldehyde  (cytosol)
   Genes: HMPREF1321_RS00980

2. Hexokinase (D-Fructose:ATP), EC 2.7.1.1, 2.7.1.4
   ATP + D-Fructose => ADP + D-Fructose 6-phosphate + H+  (cytosol)

3. Mannose-6-Phosphate Isomerase, EC 5.3.1.8
   D-Mannose 6-phosphate <=> D-Fructose 6-phosphate  (cytosol)
   Genes: HMPREF1321_RS07280

4. Mannose-1-Phosphate Guanylyltransferase (GDP), EC 2.7.7.22
   GDP + H+ + D-Mannose 1-phosphate => GDP-alpha-D-mannose(2-) + phosphate  (cytosol)
   Genes: HMPREF1321_RS07820

5. Phosphomannomutase, EC 5.4.2.8
   D-Mannose 1-phosphate <=> D-Mannose 6-phosphate  (cytosol)
   Genes: HMPREF1321_RS09185

Subsystem: Fructose and mannose metabolism